Model Exported from COBRA Toolbox (hongzhonglu/yeast_GEM_multi_omics_analysis): genome-scale metabolic model of Saccharomyces cerevisiae S288C
File BY4741_Unstressed_1784042189_BY59.xml in the GitHub repository hongzhonglu/yeast_GEM_multi_omics_analysis.

The model has 2900 reactions, 2361 metabolites and 824 genes. Metabolites by compartment: cytoplasm 2361.

Subsystems (reactions, genes):
- Exchange reaction: 273, 0
- Glycerolipid metabolism: 233, 19
- Transport [c, e]: 216, 92
- SLIME reaction: 188, 0
- Glycerophospholipid metabolism: 163, 23
- Transport [c, m]: 102, 22
- Inositol phosphate metabolism: 88, 13
- Sphingoglycolipid metabolism: 82, 3
- Transport [erm, lp]: 78, 0
- Sphingolipid metabolism: 75, 7
- Transport [c, erm]: 72, 3
- Purine metabolism: 68, 44
- Pyrimidine metabolism: 59, 34
- Transport [ce, erm]: 52, 1
- Transport [c, n]: 49, 0
- Transport [er, g]: 40, 0
- Transport [erm, vm]: 40, 0
- Transport [c, v]: 38, 12
- Transport [c, ce]: 35, 8
- Transport [c, lp]: 34, 0
- Transport [erm, gm]: 32, 1
- Glycolysis / gluconeogenesis: 31, 42
- Biosynthesis of unsaturated fatty acids: 31, 7
- Transport [c, p]: 31, 3
- Transport [erm, mm]: 30, 0
- Glycine, serine and threonine metabolism: 28, 23
- Transport [c, er]: 26, 2
- tRNA metabolism: 25, 26
- Terpenoid backbone biosynthesis: 25, 11
- Fatty acid biosynthesis: 24, 10
- Fatty acid ester pathway: 24, 24
- Fatty acid degradation: 23, 4
- Arginine and proline metabolism: 23, 14
- Cysteine and methionine metabolism: 22, 23
- Valine, leucine and isoleucine metabolism: 22, 11
- Steroid biosynthesis: 21, 16
- Nicotinate and nicotinamide metabolism: 19, 19
- Phenylalanine, tyrosine and tryptophan biosynthesis: 18, 13
- Citrate cycle (TCA cycle): 18, 24
- Complex alcohol metabolism: 16, 14
- Pyruvate metabolism: 15, 18
- Alanine, aspartate and glutamate metabolism: 15, 17
- Transport [c, g]: 15, 3
- Pentose phosphate pathway: 14, 20
- Transport [c, mm]: 14, 0
- Folate biosynthesis: 13, 10
- Porphyrin and chlorophyll metabolism: 13, 22
- Transport [c, vm]: 13, 0
- Riboflavin metabolism: 12, 13
- Sulfur metabolism: 12, 11
- N-glycan biosynthesis: 12, 21
- Oxidative phosphorylation: 12, 55
- Glutathione metabolism: 12, 19
- Dipeptidases: 12, 3
- Tryptophan metabolism: 11, 11
- One carbon pool by folate: 11, 6
- Arginine biosynthesis: 11, 9
- Starch and sucrose metabolism: 10, 23
- Histidine metabolism: 10, 7
- Pantothenate and coa biosynthesis: 9, 10
- Tyrosine metabolism: 9, 7
- Alternate carbon metabolism: 9, 6
- Thiamine metabolism: 9, 6
- Growth: 9, 0
- Transport [erm, n]: 8, 0
- Transport [vm, gm]: 8, 0
- Transport [vm, ce]: 8, 0
- Lysine metabolism: 7, 10
- Fructose and mannose metabolism: 7, 9
- Glyoxylate and dicarboxylate metabolism: 7, 3
- Butanoate metabolism: 6, 5
- Amino sugar and nucleotide sugar metabolism: 6, 8
- Arachidonic acid metabolism: 6, 1
- Nitrogen metabolism: 6, 2
- Transport [c, gm]: 6, 0
- Methylglyoxal metabolism: 6, 6
- Phenylalanine metabolism: 5, 9
- Galactose metabolism: 5, 2
- Transport [erm, er]: 5, 1
- Transport [m, mm]: 5, 3
- Transport [p, m]: 5, 0
- Ubiquinone and other terpenoid-quinone biosynthesis: 4, 1
- Phosphatidylinositol signaling system: 4, 1
- Beta-alanine metabolism: 4, 3
- C5-branched dibasic acid metabolism: 4, 3
- Biotin metabolism: 3, 2
- Carnitine metabolism: 3, 3
- Pentose and glucuronate interconversions: 3, 0
- Vitamin b6 metabolism: 2, 1
- Cellular response to anaerobic conditions: 2, 1
- Superoxide metabolism: 2, 2
- Taurine and hypotaurine metabolism: 2, 0
- Glycosylphosphatidylinositol (gpi)-anchor biosynthesis: 1, 2
- Transport [e, ce]: 1, 2
- Propanoate metabolism: 1, 0
- Transport [m, v]: 1, 2
- DNA repair: 1, 1

Biomass reaction biomass pseudoreaction: 55.3 ATP + 55.3 H2O + lipid + protein + carbohydrate + RNA + DNA + cofactor + ion => 55.3 ADP + biomass + 55.3 H+ + 55.3 phosphate